Oscillatoria-nigro-viridis (paromita98/RECONSTRUCTION-OF-GENOME-SCALE-METABOLIC-MODEL): adenosine nucleotides degradation II
Organism: an organism or community that the file does not name
28 reactions and 2 genes.

reaction | equation | compartment | EC | gene rule | PMID
Adenosine 5'-monophosphate phosphohydrolase | H2O + AMP => Phosphate + Adenosine | cytosol | 3.1.3.5 | NC_019729_1_4046329_4045526 | -
Adenosine aminohydrolase | H2O + H+ + Adenosine => NH3 + Inosine | cytosol | 3.5.4.4 | NC_019729_1_3518995_3519777 | -
inosine:phosphate alpha-D-ribosyltransferase | Phosphate + Inosine <=> Ribose 1-phosphate + HYXN | cytosol | 2.4.2.1 | NC_019729_1_3518995_3519777 | -
Deoxyinosine:orthophosphate ribosyltransferase | Phosphate + Deoxyinosine <=> HYXN + deoxyribose-1-phosphate | cytosol | 2.4.2.1 | NC_019729_1_3518995_3519777 | -
Deoxyguanosine:orthophosphate ribosyltransferase | Phosphate + Deoxyguanosine <=> Guanine + deoxyribose-1-phosphate | cytosol | 2.4.2.1 | NC_019729_1_3518995_3519777 | -
guanosine:phosphate alpha-D-ribosyltransferase | Phosphate + Guanosine <=> Ribose 1-phosphate + Guanine | cytosol | 2.4.2.1 | NC_019729_1_3518995_3519777 | -
Adenosine:phosphate alpha-D-ribosyltransferase | Phosphate + Adenosine <=> Adenine + Ribose 1-phosphate | cytosol | 2.4.2.1 | NC_019729_1_3518995_3519777 | -
Deoxyadenosine:orthophosphate ribosyltransferase | Phosphate + Deoxyadenosine <=> Adenine + deoxyribose-1-phosphate | cytosol | 2.4.2.1 | NC_019729_1_3518995_3519777 | -
deoxyuridine:orthophosphate 2-deoxy-D-ribosyltransferase | Phosphate + Deoxyuridine <=> Uracil + deoxyribose-1-phosphate | cytosol | 2.4.2.1 | NC_019729_1_3518995_3519777 | -
purine-nucleoside:phosphate ribosyltransferase | Phosphate + Nebularine <=> Ribose 1-phosphate + Purine | cytosol | 2.4.2.1 | NC_019729_1_3518995_3519777 | -
Cytidine-5'-monophosphate phosphohydrolase | H2O + CMP => Phosphate + Cytidine | cytosol | 3.1.3.5 | NC_019729_1_4046329_4045526 | -
Uridine 5'-monophosphate phosphohydrolase | H2O + UMP => Phosphate + Uridine | cytosol | 3.1.3.5 | NC_019729_1_4046329_4045526 | -
Inosine 5'-monophosphate phosphohydrolase | H2O + IMP => Phosphate + Inosine | cytosol | 3.1.3.5 | NC_019729_1_4046329_4045526 | -
Guanosine 5'-monophosphate phosphohydrolase | H2O + GMP => Phosphate + Guanosine | cytosol | 3.1.3.5 | NC_019729_1_4046329_4045526 | -
Thymidylate 5'-phosphohydrolase | H2O + dTMP => Phosphate + Thymidine | cytosol | 3.1.3.5 | NC_019729_1_4046329_4045526 | -
2'-Deoxycytidine 5'-monophosphate phosphohydrolase | H2O + dCMP => Phosphate + Deoxycytidine | cytosol | 3.1.3.5 | NC_019729_1_4046329_4045526 | -
2'-Deoxyguanosine 5'-monophosphate phosphohydrolase | H2O + dGMP => Phosphate + Deoxyguanosine | cytosol | 3.1.3.5 | NC_019729_1_4046329_4045526 | -
2'-Deoxyadenosine 5'-monophosphate phosphohydrolase | H2O + dAMP => Phosphate + Deoxyadenosine | cytosol | 3.1.3.5 | NC_019729_1_4046329_4045526 | -
Deoxyadenosine aminohydrolase | H2O + H+ + Deoxyadenosine => NH3 + Deoxyinosine | cytosol | 3.5.4.4 | NC_019729_1_3518995_3519777 | -
2'-Deoxyuridine 5'-monophosphate phosphohydrolase | H2O + dUMP => Phosphate + Deoxyuridine | cytosol | 3.1.3.5 | NC_019729_1_4046329_4045526 | -
Nicotinamide ribonucleotide phosphohydrolase | H2O + Nicotinamide ribonucleotide => Phosphate + N-Ribosylnicotinamide | cytosol | 3.1.3.5 | NC_019729_1_4046329_4045526 | -
N-Ribosylnicotinamide:orthophosphate ribosyltransferase | Phosphate + N-Ribosylnicotinamide => H+ + Ribose 1-phosphate + Nicotinamide | cytosol | 2.4.2.1 | NC_019729_1_3518995_3519777 | -
Xanthosine 5'-phosphate phosphohydrolase | H2O + XMP => Phosphate + Xanthosine | cytosol | 3.1.3.5 | NC_019729_1_4046329_4045526 | -
Xanthosine:orthophosphate ribosyltransferase | Phosphate + Xanthosine => Ribose 1-phosphate + XAN | cytosol | 2.4.2.1 | NC_019729_1_3518995_3519777 | -
Nicotinate D-ribonucleotide phosphohydrolase | H2O + Nicotinate ribonucleotide => Phosphate + Nicotinate D-ribonucleoside | cytosol | 3.1.3.5 | NC_019729_1_4046329_4045526 | -
Nicotinate D-ribonucleoside:orthophosphate ribosyltransferase | Phosphate + Nicotinate D-ribonucleoside => H+ + Ribose 1-phosphate + Niacin | cytosol | 2.4.2.1 | NC_019729_1_3518995_3519777 | -
5'-ribonucleotide phosphohydrolase | H2O + 5'-Ribonucleotide => Phosphate + H+ + Ribonucleoside | cytosol | 3.1.3.5 | NC_019729_1_4046329_4045526 | -
5'-nucleotidase (dIMP) | H2O + dIMP => Phosphate + Deoxyinosine | cytosol | 3.1.3.5 | NC_019729_1_4046329_4045526 | -